One subsystem of CP069317 (sDiegoMart/coralme), a genome-scale metabolic model of an organism or community that the file does not name: 7 reactions and 8 genes.
The model file names no subsystems; reactions are grouped by the subsystem or pathway that their identifiers have in BiGG, VMH, KEGG or MetaCyc, so a group may be only a fragment of its pathway.

1. Catechol 1,2-dioxygenase;, EC 1.13.11.1
   O2 + Catechol → 2 H+ + Cis,cis-Muconate  (cytosol)
   Genes: G_PA14_32240
   Rhea 23852, 23853; KEGG R00817; MetaNetX MNXR96458

2. Muconate cycloisomerase, EC 5.5.1.1
   H+ + Cis,cis-Muconate ⇌ Mucolactone  (cytosol)
   Genes: G_PA14_32220
   Rhea 10640, 10641; KEGG R03959; MetaNetX MNXR101764

3. Mucolactone isomerase, EC 5.3.3.4
   Mucolactone ⇌ 5-Oxo-4,5-dihydrofuran-2-acetate  (cytosol)
   Genes: G_PA14_32230
   Rhea 31123, 31124; KEGG R04260; MetaNetX MNXR101766

4. 3-oxoadipate enol-lactone hydrolase, EC 3.1.1.24
   H2O + 5-Oxo-4,5-dihydrofuran-2-acetate → H+ + 3-Oxoadipate  (cytosol)
   Genes: G_PA14_02840
   Rhea 10184, 10185; KEGG R02991; MetaNetX MNXR102247

5. Protocatechuate 3 4 dioxygenase, EC 1.13.11.3
   O2 + 3,4-Dihydroxybenzoate → 2 H+ + Cis,cis-Butadiene-1,2,4-tricarboxylate  (cytosol)
   Genes: G_PA14_01900 and G_PA14_01910
   Rhea 10084, 10085; KEGG R01631; MetaNetX MNXR102399

6. 3 carboxy cis cis muconate cycloisomerase, EC 5.5.1.2
   H+ + Cis,cis-Butadiene-1,2,4-tricarboxylate → 4-Carboxymuconolactone  (cytosol)
   Genes: G_PA14_02830

7. 4-CARBOXYMUCONOLACTONE-DECARBOXYLASE-RXN, EC 4.1.1.44
   H+ + 4-Carboxymuconolactone → CO2 + 5-Oxo-4,5-dihydrofuran-2-acetate  (cytosol)
   Genes: G_PA14_02850

Genes: G_PA14_02850, G_PA14_32240, G_PA14_32220, G_PA14_02830, G_PA14_32230, G_PA14_02840, G_PA14_01900, G_PA14_01910

Subsystem: Aromatic Compounds Degradation, B Ketoadipate pathway